157688.7 (emmamglass/ProbioticsAndWomensHealth): Selenocompound metabolism
Organism: Leptotrichia hofstadii
5 reactions and 19 genes.
The model file names no subsystems; reactions are grouped by the subsystem or pathway that their identifiers have in BiGG, VMH, KEGG or MetaCyc, so a group may be only a fragment of its pathway.
The model names genes by KEGG entries, such as lhf:JCM16775_0132. These are probably homologs, not this organism's own genes.

1. Selenocystathionine L-homocysteine-lyase (deaminating) (rxn03379_c), EC 4.4.1.8
   Selenocystathionine + H2O <=> Selenohomocysteine + NH3 + Pyruvate  (cytosol)
   Genes: lhf:JCM16775_0132 or lhf:JCM16775_0808 or lhf:JCM16775_0976

2. 5-methyltetrahydropteroyltri-L-glutamate:L-selenohomocysteine Se-methyltransferase (rxn16206_c), EC 2.1.1.13, 2.1.1.14
   5-Methyltetrahydropteroyltri-L-glutamate + Selenohomocysteine <=> Tetrahydropteroyltri-L-glutamate + Selenomethionine  (cytosol)
   Genes: daa:AKL17_2636 or lhf:JCM16775_0847 or lhf:JCM16775_1507

3. Hydrogen selenide:NADP+ oxidoreductase (rxn32752_c), EC 1.8.1.-, 1.8.1.9
   3 NADPH + 4 H+ + Selenite <=> Selenide + 3 H2O + 3 NADP  (cytosol)
   Genes: git:C6V83_10585 or mdu:MDUV_44170 or fmo:C4N19_05435 or lhf:JCM16775_0297 or kol:Kole_0306

4. methaneselenol:NADP+ oxidoreductase (rxn16213_c), EC 1.8.1.9
   Methylselenic acid + 2 NADPH + 3 H+ <=> Methaneselenol + 2 H2O + 2 NADP  (cytosol)
   Genes: git:C6V83_10585 or mdu:MDUV_44170 or fmo:C4N19_05435 or lhf:JCM16775_0297 or kol:Kole_0306

5. ATP:selenate adenylyltransferase (rxn23129_c), EC 2.7.7.4
   Selenate + ATP <=> PPi + Adenylylselenate  (cytosol)
   Genes: xau:Xaut_1400 or alus:STSP2_00020 or anc:GBB76_10480 or lhf:JCM16775_2042 or aua:M673_03140 or maqu:Maq22A_c18930 or lhf:JCM16775_2041 or bra:BRADO1063